One subsystem of AGORA2 Staphylococcus aureus M1126, a genome-scale metabolic model of Staphylococcus aureus M1126, version 2.01: 4 reactions and 4 genes.

reaction | equation | compartment | EC | gene rule | PMID
Adenine Phosphoribosyltransferase | Adenine + 5-Phospho-alpha-D-ribose 1-diphosphate => AMP + Diphosphate | cytosol | 2.4.2.7, 2.4.2.8 | WW7_RS11520 | -
Guanine Phosphoribosyltransferase | Guanine + 5-Phospho-alpha-D-ribose 1-diphosphate => GMP + Diphosphate | cytosol | 2.4.2.22, 2.4.2.7, 2.4.2.8 | WW7_RS06325 | -
Hypoxanthine Phosphoribosyltransferase (Hypoxanthine) | Hypoxanthine + 5-Phospho-alpha-D-ribose 1-diphosphate => IMP + Diphosphate | cytosol | 2.4.2.8 | WW7_RS06325 | -
uracil phosphoribosyltransferase | 5-Phospho-alpha-D-ribose 1-diphosphate + uracil => Diphosphate + UMP | cytosol | 2.4.2.9 | WW7_RS09370 and (WW7_RS09370 or WW7_RS14135) | -

Genes: WW7_RS11520, WW7_RS06325, WW7_RS09370, WW7_RS14135

Subsystem: Nucleotide salvage pathway